One subsystem of Lactococcus_lactis_subsp._cremoris_MG1363_GCF_000009425.1 (wupeng1998/PEAR), a genome-scale metabolic model of Lactococcus cremoris subsp. cremoris MG1363: 85 reactions and 27 genes.
The model file names no subsystems; reactions are grouped by the subsystem or pathway that their identifiers have in BiGG, VMH, KEGG or MetaCyc, so a group may be only a fragment of its pathway.

1. D-alanine-D-alanine ligase (reversible), EC 6.3.2.4
   2 D-Alanine + ATP => ADP + D-Alanyl-D-alanine + H+ + Phosphate  (cytosol)
   Genes: WP_011834418.1

2. UDP-N-acetylmuramoyl-L-alanyl-D-glutamyl-meso-2,6-diaminopimeloyl-D-alanyl-D-alanine synthetase, EC 6.3.2.10
   1198 D-Alanyl-D-alanine + 1198 ATP + 1198 UDP-N-acetylmuramoyl-L-alanyl-D-gamma-glutamyl-meso-2,6-diaminopimelate => 1198 ADP + 1198 H+ + 1198 Phosphate + 1198 UDP-N-acetylmuramoyl-L-alanyl-D-glutamyl-meso-2,6-diaminopimeloyl-D-alanyl-D-alanine  (cytosol)
   Genes: WP_011834419.1

3. Phospho-N-acetylmuramoyl-pentapeptide-transferase (meso-2,6-diaminopimelate), EC 2.7.8.13
   Undecaprenyl phosphate + UDP-N-acetylmuramoyl-L-alanyl-D-glutamyl-meso-2,6-diaminopimeloyl-D-alanyl-D-alanine => Undecaprenyl-diphospho-N-acetylmuramoyl-L-alanyl-D-glutamyl-meso-2,6-diaminopimeloyl-D-alanyl-D-alanine + UMP  (cytosol)
   Genes: WP_011835486.1

4. UDP-N-acetylglucosamine-N-acetylmuramyl-(pentapeptide)pyrophosphoryl-undecaprenol N-acetylglucosamine transferase, EC 2.4.1.227
   UDP-N-acetyl-D-glucosamine + Undecaprenyl-diphospho-N-acetylmuramoyl-L-alanyl-D-glutamyl-meso-2,6-diaminopimeloyl-D-alanyl-D-alanine => H+ + Undecaprenyl-diphospho-N-acetylmuramoyl-(N-acetylglucosamine)-L-ala-D-glu-meso-2,6-diaminopimeloyl-D-ala-D-ala + UDP  (cytosol)
   Genes: WP_011676626.1

5. Glucosamine-1-phosphate N-acetyltransferase, EC 2.3.1.157, 2.3.1.4, 2.7.7.23
   Acetyl-CoA + D-Glucosamine 1-phosphate => N-Acetyl-D-glucosamine 1-phosphate + Coenzyme A + H+  (cytosol)
   Genes: WP_011835789.1

6. UDP-N-acetylglucosamine diphosphorylase, EC 2.3.1.157, 2.7.7.23
   N-Acetyl-D-glucosamine 1-phosphate + H+ + UTP => Diphosphate + UDP-N-acetyl-D-glucosamine  (cytosol)
   Genes: WP_011835789.1

7. UDP-N-acetylglucosamine:undecaprenylphosphate N-acetylglucosamine -1-phosphate transferase, EC 2.7.8.33, 2.7.8.35
   UDP-N-acetyl-D-glucosamine + Undecaprenyl phosphate => UMP + Undecaprenyl diphospho N-acetyl-glucosamine  (cytosol)
   Genes: WP_011835713.1

8. UDP-N-acetylglucosamine 1-carboxyvinyltransferase, EC 2.5.1.7
   Phosphoenolpyruvate + UDP-N-acetyl-D-glucosamine => Phosphate + UDP-N-acetyl-3-O-(1-carboxyvinyl)-D-glucosamine  (cytosol)
   Genes: WP_011834554.1

9. UDP-N-acetylenolpyruvoylglucosamine reductase, EC 1.3.1.98
   H+ + Nicotinamide adenine dinucleotide phosphate - reduced + UDP-N-acetyl-3-O-(1-carboxyvinyl)-D-glucosamine => Nicotinamide adenine dinucleotide phosphate + UDP-N-acetylmuramate  (cytosol)
   Genes: WP_011835202.1

10. UDP-N-acetylmuramoyl-L-alanine synthetase, EC 6.3.2.8
   L-Alanine + ATP + UDP-N-acetylmuramate => ADP + H+ + Phosphate + UDP-N-acetylmuramoyl-L-alanine  (cytosol)
   Genes: WP_011835988.1

11. UDP-N-acetylmuramoyl-L-alanyl-D-glutamate synthetase, EC 6.3.2.9
   ATP + D-Glutamate + UDP-N-acetylmuramoyl-L-alanine => ADP + H+ + Phosphate + UDP-N-acetylmuramoyl-L-alanyl-D-glutamate  (cytosol)
   Genes: WP_011834864.1

12. UDP-N-acetylmuramoyl-L-alanyl-D-glutamyl-meso-2,6-diaminopimelate synthetase, EC 6.3.2.13
   Meso-2,6-Diaminoheptanedioate + ATP + UDP-N-acetylmuramoyl-L-alanyl-D-glutamate => ADP + H+ + Phosphate + UDP-N-acetylmuramoyl-L-alanyl-D-gamma-glutamyl-meso-2,6-diaminopimelate  (cytosol)
   Genes: WP_011835723.1

13. Glucose-1-phosphate thymidylyltransferase, EC 2.7.7.24
   DTTP + D-Glucose 1-phosphate + H+ => DTDPglucose + Diphosphate  (cytosol)
   Genes: WP_011834289.1

14. DTDPglucose 4,6-dehydratase, EC 4.2.1.46
   DTDPglucose => DTDP-4-dehydro-6-deoxy-D-glucose + H2O  (cytosol)
   Genes: WP_011834292.1

15. DTDP-4-dehydrorhamnose 3,5-epimerase, EC 5.1.3.13
   DTDP-4-dehydro-6-deoxy-D-glucose => DTDP-4-dehydro-6-deoxy-L-mannose  (cytosol)
   Genes: WP_011834290.1

16. Glutamate racemase, EC 5.1.1.3
   D-Glutamate <=> L-Glutamate  (cytosol)
   Genes: WP_011835087.1

17. Phosphoglucosamine mutase, EC 5.4.2.10
   D-Glucosamine 1-phosphate <=> D-Glucosamine 6-phosphate  (cytosol)
   Genes: WP_011834493.1

18. UDPgalactopyranose mutase, EC 5.4.99.9
   UDPgalactose => UDP-D-galacto-1,4-furanose  (cytosol)
   Genes: WP_011834307.1

19. Glucose 1 phosphate thymidylyltransferase
   DTTP + D-Glucose 1-phosphate + H+ => DTDPglucose + Diphosphate  (cytosol)
   Genes: WP_011834289.1

20. DTDPglucose 4 6 dehydratase
   DTDPglucose => DTDP-4-dehydro-6-deoxy-D-glucose + H2O  (cytosol)
   Genes: WP_011834292.1

21. 3-oxoacyl-[acyl-carrier-protein] reductase (n-C4:0), EC 1.1.1.100
   Acetoacetyl-ACP + H+ + Nicotinamide adenine dinucleotide phosphate - reduced => (3R)-3-Hydroxyacyl-[acyl-carrier protein] + Nicotinamide adenine dinucleotide phosphate  (cytosol)
   Genes: WP_011835566.1

22. 3-hydroxyacyl-[acyl-carrier-protein] dehydratase (n-C4:0), EC 4.2.1.58, 4.2.1.59, 5.3.3.14
   (3R)-3-Hydroxyacyl-[acyl-carrier protein] => But-2-enoyl-[acyl-carrier protein] + H2O  (cytosol)
   Genes: WP_011835563.1

23. Enoyl-[acyl-carrier-protein] reductase (NADPH) (n-C4:0), EC 1.3.1.10, 1.3.1.9, 2.3.1.86
   But-2-enoyl-[acyl-carrier protein] + H+ + Nicotinamide adenine dinucleotide phosphate - reduced => Butyryl-ACP (n-C4:0ACP) + Nicotinamide adenine dinucleotide phosphate  (cytosol)
   Genes: WP_011834571.1

24. 3-oxoacyl-[acyl-carrier-protein] synthase (n-C6:0), EC 2.3.1.179, 2.3.1.41, 2.3.1.86
   Butyryl-ACP (n-C4:0ACP) + H+ + Malonyl-[acyl-carrier protein] => 3-Oxohexanoyl-[acyl-carrier protein] + Acyl carrier protein + CO2  (cytosol)
   Genes: WP_011835565.1 and WP_011835568.1

25. 3-oxoacyl-[acyl-carrier-protein] reductase (n-C6:0), EC 1.1.1.100, 2.3.1.-, 2.3.1.85, 2.3.1.86
   3-Oxohexanoyl-[acyl-carrier protein] + H+ + Nicotinamide adenine dinucleotide phosphate - reduced <=> (R)-3-Hydroxyhexanoyl-[acyl-carrier protein] + Nicotinamide adenine dinucleotide phosphate  (cytosol)
   Genes: WP_011835566.1

26. 3-hydroxyacyl-[acyl-carrier-protein] dehydratase (n-C6:0), EC 2.3.1.-, 2.3.1.85, 2.3.1.86, 4.2.1.58, 4.2.1.59, 5.3.3.14
   (R)-3-Hydroxyhexanoyl-[acyl-carrier protein] => H2O + Trans-Hex-2-enoyl-[acyl-carrier protein]  (cytosol)
   Genes: WP_011835563.1

27. Enoyl-[acyl-carrier-protein] reductase (NADPH) (n-C6:0), EC 1.3.1.10, 1.3.1.9, 2.3.1.86
   H+ + Nicotinamide adenine dinucleotide phosphate - reduced + Trans-Hex-2-enoyl-[acyl-carrier protein] => Hexanoyl-ACP (n-C6:0ACP) + Nicotinamide adenine dinucleotide phosphate  (cytosol)
   Genes: WP_011834571.1

28. 3-oxoacyl-[acyl-carrier-protein] synthase (n-C8:0), EC 2.3.1.179, 2.3.1.41, 2.3.1.86
   H+ + Hexanoyl-ACP (n-C6:0ACP) + Malonyl-[acyl-carrier protein] => 3-Oxooctanoyl-[acyl-carrier protein] + Acyl carrier protein + CO2  (cytosol)
   Genes: WP_011835565.1 and WP_011835568.1

29. 3-oxoacyl-[acyl-carrier-protein] reductase (n-C8:0), EC 1.1.1.100, 2.3.1.-, 2.3.1.85, 2.3.1.86
   3-Oxooctanoyl-[acyl-carrier protein] + H+ + Nicotinamide adenine dinucleotide phosphate - reduced <=> (R)-3-Hydroxyoctanoyl-[acyl-carrier protein] + Nicotinamide adenine dinucleotide phosphate  (cytosol)
   Genes: WP_011835566.1

30. 3-hydroxyacyl-[acyl-carrier-protein] dehydratase (n-C8:0), EC 2.3.1.-, 2.3.1.85, 2.3.1.86, 4.2.1.58, 4.2.1.59, 4.2.1.61, 5.3.3.14
   (R)-3-Hydroxyoctanoyl-[acyl-carrier protein] => H2O + Trans-Oct-2-enoyl-[acyl-carrier protein]  (cytosol)
   Genes: WP_011835563.1

31. Enoyl-[acyl-carrier-protein] reductase (NADPH) (n-C8:0), EC 1.3.1.10, 1.3.1.9, 2.3.1.86
   H+ + Nicotinamide adenine dinucleotide phosphate - reduced + Trans-Oct-2-enoyl-[acyl-carrier protein] => Nicotinamide adenine dinucleotide phosphate + Octanoyl-ACP (n-C8:0ACP)  (cytosol)
   Genes: WP_011834571.1

32. 3-oxoacyl-[acyl-carrier-protein] synthase (n-C10:0), EC 2.3.1.179, 2.3.1.41, 2.3.1.86
   H+ + Malonyl-[acyl-carrier protein] + Octanoyl-ACP (n-C8:0ACP) => 3-Oxodecanoyl-[acyl-carrier protein] + Acyl carrier protein + CO2  (cytosol)
   Genes: WP_011835565.1 and WP_011835568.1

33. 3-oxoacyl-[acyl-carrier-protein] reductase (n-C10:0), EC 1.1.1.100, 2.3.1.-, 2.3.1.85, 2.3.1.86
   3-Oxodecanoyl-[acyl-carrier protein] + H+ + Nicotinamide adenine dinucleotide phosphate - reduced <=> (R)-3-Hydroxydecanoyl-[acyl-carrier protein] + Nicotinamide adenine dinucleotide phosphate  (cytosol)
   Genes: WP_011835566.1

34. 3-hydroxyacyl-[acyl-carrier-protein] dehydratase (n-C10:0), EC 2.3.1.-, 2.3.1.85, 2.3.1.86, 4.2.1.58, 4.2.1.59, 4.2.1.60, 4.2.1.61, 5.3.3.14
   (R)-3-Hydroxydecanoyl-[acyl-carrier protein] => H2O + Trans-Dec-2-enoyl-[acyl-carrier protein]  (cytosol)
   Genes: WP_011835563.1

35. Enoyl-[acyl-carrier-protein] reductase (NADH) (n-C10:0), EC 1.3.1.10, 1.3.1.9, 2.3.1.-
   H+ + Nicotinamide adenine dinucleotide - reduced + Trans-Dec-2-enoyl-[acyl-carrier protein] => Decanoyl-ACP (n-C10:0ACP) + Nicotinamide adenine dinucleotide  (cytosol)
   Genes: WP_011834571.1

36. 3-oxoacyl-[acyl-carrier-protein] synthase (n-C12:0), EC 2.3.1.179, 2.3.1.41, 2.3.1.86
   Decanoyl-ACP (n-C10:0ACP) + H+ + Malonyl-[acyl-carrier protein] => 3-Oxododecanoyl-[acyl-carrier protein] + Acyl carrier protein + CO2  (cytosol)
   Genes: WP_011835565.1 and WP_011835568.1

37. 3-oxoacyl-[acyl-carrier-protein] reductase (n-C12:0), EC 1.1.1.100, 2.3.1.-, 2.3.1.85, 2.3.1.86
   3-Oxododecanoyl-[acyl-carrier protein] + H+ + Nicotinamide adenine dinucleotide phosphate - reduced <=> (R)-3-Hydroxydodecanoyl-[acyl-carrier protein] + Nicotinamide adenine dinucleotide phosphate  (cytosol)
   Genes: WP_011835566.1

38. 3-hydroxyacyl-[acyl-carrier-protein] dehydratase (n-C12:0), EC 2.3.1.-, 2.3.1.85, 2.3.1.86, 4.2.1.58, 4.2.1.59, 4.2.1.60, 4.2.1.61, 5.3.3.14
   (R)-3-Hydroxydodecanoyl-[acyl-carrier protein] => H2O + Trans-Dodec-2-enoyl-[acyl-carrier protein]  (cytosol)
   Genes: WP_011835563.1

39. Enoyl-[acyl-carrier-protein] reductase (NADPH) (n-C12:0), EC 1.3.1.10, 1.3.1.9, 2.3.1.86
   H+ + Nicotinamide adenine dinucleotide phosphate - reduced + Trans-Dodec-2-enoyl-[acyl-carrier protein] => Dodecanoyl-ACP (n-C12:0ACP) + Nicotinamide adenine dinucleotide phosphate  (cytosol)
   Genes: WP_011834571.1

40. 3-oxoacyl-[acyl-carrier-protein] synthase (n-C14:0), EC 2.3.1.179, 2.3.1.41, 2.3.1.86
   Dodecanoyl-ACP (n-C12:0ACP) + H+ + Malonyl-[acyl-carrier protein] => 3-Oxotetradecanoyl-[acyl-carrier protein] + Acyl carrier protein + CO2  (cytosol)
   Genes: WP_011835565.1 and WP_011835568.1

41. 3-oxoacyl-[acyl-carrier-protein] reductase (n-C14:0), EC 1.1.1.100, 2.3.1.-, 2.3.1.85, 2.3.1.86
   3-Oxotetradecanoyl-[acyl-carrier protein] + H+ + Nicotinamide adenine dinucleotide phosphate - reduced <=> (R)-3-Hydroxytetradecanoyl-[acyl-carrier protein] + Nicotinamide adenine dinucleotide phosphate  (cytosol)
   Genes: WP_011835566.1

42. 3-hydroxyacyl-[acyl-carrier-protein] dehydratase (n-C14:0), EC 2.3.1.-, 2.3.1.85, 2.3.1.86, 4.2.1.59, 4.2.1.61, 5.3.3.14
   (R)-3-Hydroxytetradecanoyl-[acyl-carrier protein] => H2O + Trans-Tetradec-2-enoyl-[acyl-carrier protein]  (cytosol)
   Genes: WP_011835563.1

43. Enoyl-[acyl-carrier-protein] reductase (NADPH) (n-C14:0), EC 1.3.1.10, 1.3.1.9, 2.3.1.86
   H+ + Nicotinamide adenine dinucleotide phosphate - reduced + Trans-Tetradec-2-enoyl-[acyl-carrier protein] => Myristoyl-ACP (n-C14:0ACP) + Nicotinamide adenine dinucleotide phosphate  (cytosol)
   Genes: WP_011834571.1

44. 3-oxoacyl-[acyl-carrier-protein] synthase (n-C16:0), EC 2.3.1.179, 2.3.1.41, 2.3.1.86
   H+ + Malonyl-[acyl-carrier protein] + Myristoyl-ACP (n-C14:0ACP) => 3-Oxohexadecanoyl-[acyl-carrier protein] + Acyl carrier protein + CO2  (cytosol)
   Genes: WP_011835565.1 and WP_011835568.1

45. 3-oxoacyl-[acyl-carrier-protein] reductase (n-C16:0), EC 1.1.1.100, 2.3.1.-, 2.3.1.85, 2.3.1.86
   3-Oxohexadecanoyl-[acyl-carrier protein] + H+ + Nicotinamide adenine dinucleotide phosphate - reduced <=> R-3-hydroxypalmitoyl-[acyl-carrier protein] + Nicotinamide adenine dinucleotide phosphate  (cytosol)
   Genes: WP_011835566.1

46. 3-hydroxyacyl-[acyl-carrier-protein] dehydratase (n-C16:0), EC 2.3.1.-, 2.3.1.85, 2.3.1.86, 4.2.1.59, 4.2.1.61, 5.3.3.14
   R-3-hydroxypalmitoyl-[acyl-carrier protein] => H2O + Trans-Hexadec-2-enoyl-[acyl-carrier protein]  (cytosol)
   Genes: WP_011835563.1

47. Enoyl-[acyl-carrier-protein] reductase (NADH) (n-C16:0), EC 1.3.1.10, 1.3.1.9
   H+ + Nicotinamide adenine dinucleotide - reduced + Trans-Hexadec-2-enoyl-[acyl-carrier protein] => Nicotinamide adenine dinucleotide + Palmitoyl-ACP (n-C16:0ACP)  (cytosol)
   Genes: WP_011834571.1

48. 3-oxoacyl-[acyl-carrier-protein] synthase (n-C18:0), EC 2.3.1.179, 2.3.1.41
   H+ + Malonyl-[acyl-carrier protein] + Palmitoyl-ACP (n-C16:0ACP) => 3-Oxooctadecanoyl-[acyl-carrier protein] + Acyl carrier protein + CO2  (cytosol)
   Genes: WP_011835565.1 and WP_011835568.1

49. 3-oxoacyl-[acyl-carrier-protein] reductase (n-C18:0), EC 1.1.1.100
   3-Oxooctadecanoyl-[acyl-carrier protein] + H+ + Nicotinamide adenine dinucleotide phosphate - reduced <=> (R)-3-Hydroxyoctadecanoyl-[acyl-carrier protein] + Nicotinamide adenine dinucleotide phosphate  (cytosol)
   Genes: WP_011835566.1

50. 3-hydroxyacyl-[acyl-carrier-protein] dehydratase (n-C18:0), EC 2.3.1.-, 4.2.1.-, 4.2.1.59, 4.2.1.61, 5.3.3.14
   (R)-3-Hydroxyoctadecanoyl-[acyl-carrier protein] => H2O + Trans-octadec-2-enoyl-[acyl-carrier protein]  (cytosol)
   Genes: WP_011835563.1

51. Enoyl-[acyl-carrier-protein] reductase (NADH) (n-C18:0), EC 1.3.1.10, 1.3.1.9
   H+ + Nicotinamide adenine dinucleotide - reduced + Trans-octadec-2-enoyl-[acyl-carrier protein] => Nicotinamide adenine dinucleotide + Octadecanoyl-ACP (n-C18:0ACP)  (cytosol)
   Genes: WP_011834571.1

52. Enoyl-[acyl-carrier-protein] reductase (NADPH) (n-C18:0), EC 1.3.1.10, 1.3.1.9
   H+ + Nicotinamide adenine dinucleotide phosphate - reduced + Trans-octadec-2-enoyl-[acyl-carrier protein] => Nicotinamide adenine dinucleotide phosphate + Octadecanoyl-ACP (n-C18:0ACP)  (cytosol)
   Genes: WP_011834571.1

53. Enoyl-[acyl-carrier-protein] reductase (NADPH) (n-C16:0), EC 1.3.1.10, 1.3.1.9
   H+ + Nicotinamide adenine dinucleotide phosphate - reduced + Trans-Hexadec-2-enoyl-[acyl-carrier protein] => Nicotinamide adenine dinucleotide phosphate + Palmitoyl-ACP (n-C16:0ACP)  (cytosol)
   Genes: WP_011834571.1

54. Enoyl-[acyl-carrier-protein] reductase (NADH) (n-C14:0), EC 1.3.1.10, 1.3.1.9, 2.3.1.-
   H+ + Nicotinamide adenine dinucleotide - reduced + Trans-Tetradec-2-enoyl-[acyl-carrier protein] => Myristoyl-ACP (n-C14:0ACP) + Nicotinamide adenine dinucleotide  (cytosol)
   Genes: WP_011834571.1

55. Enoyl-[acyl-carrier-protein] reductase (NADH) (n-C12:0), EC 1.3.1.10, 1.3.1.9, 2.3.1.-
   H+ + Nicotinamide adenine dinucleotide - reduced + Trans-Dodec-2-enoyl-[acyl-carrier protein] => Dodecanoyl-ACP (n-C12:0ACP) + Nicotinamide adenine dinucleotide  (cytosol)
   Genes: WP_011834571.1

56. Enoyl-[acyl-carrier-protein] reductase (NADPH) (n-C10:0), EC 1.3.1.10, 1.3.1.9, 2.3.1.86
   H+ + Nicotinamide adenine dinucleotide phosphate - reduced + Trans-Dec-2-enoyl-[acyl-carrier protein] => Decanoyl-ACP (n-C10:0ACP) + Nicotinamide adenine dinucleotide phosphate  (cytosol)
   Genes: WP_011834571.1

57. Trans-2-decenoyl-ACP isomerase, EC 4.2.1.59, 5.3.3.14
   Trans-Dec-2-enoyl-[acyl-carrier protein] <=> Cis-dec-3-enoyl-[acyl-carrier protein] (n-C10:1)  (cytosol)
   Genes: WP_011835563.1

58. 3-oxoacyl-[acyl-carrier-protein] synthase (n-C12:1), EC 2.3.1.41
   Cis-dec-3-enoyl-[acyl-carrier protein] (n-C10:1) + H+ + Malonyl-[acyl-carrier protein] => 3-oxo-cis-dodec-5-enoyl-[acyl-carrier protein] + Acyl carrier protein + CO2  (cytosol)
   Genes: WP_011835565.1 and WP_011835568.1

59. 3-oxoacyl-[acyl-carrier-protein] reductase (n-C12:1), EC 1.1.1.100
   3-oxo-cis-dodec-5-enoyl-[acyl-carrier protein] + H+ + Nicotinamide adenine dinucleotide phosphate - reduced => (R)-3-hydroxy-cis-dodec-5-enoyl-[acyl-carrier protein] + Nicotinamide adenine dinucleotide phosphate  (cytosol)
   Genes: WP_011835566.1

60. 3-hydroxyacyl-[acyl-carrier-protein] dehydratase (n-C12:1), EC 4.2.1.59, 4.2.1.61, 5.3.3.14
   (R)-3-hydroxy-cis-dodec-5-enoyl-[acyl-carrier protein] => H2O + Trans-3-cis-5-dodecenoyl-[acyl-carrier protein]  (cytosol)
   Genes: WP_011835563.1

61. Enoyl-[acyl-carrier-protein] reductase (NADH) (n-C12:1), EC 1.3.1.10, 1.3.1.9
   H+ + Nicotinamide adenine dinucleotide - reduced + Trans-3-cis-5-dodecenoyl-[acyl-carrier protein] => Cis-dodec-5-enoyl-[acyl-carrier protein] (n-C12:1) + Nicotinamide adenine dinucleotide  (cytosol)
   Genes: WP_011834571.1

62. 3-oxoacyl-[acyl-carrier-protein] synthase (n-C14:1), EC 2.3.1.41
   Cis-dodec-5-enoyl-[acyl-carrier protein] (n-C12:1) + H+ + Malonyl-[acyl-carrier protein] => 3-oxo-cis-myristol-7-eoyl-[acyl-carrier protein] + Acyl carrier protein + CO2  (cytosol)
   Genes: WP_011835565.1 and WP_011835568.1

63. 3-oxoacyl-[acyl-carrier-protein] reductase (n-C14:1), EC 1.1.1.100
   3-oxo-cis-myristol-7-eoyl-[acyl-carrier protein] + H+ + Nicotinamide adenine dinucleotide phosphate - reduced => (R)-3-hydroxy-cis-myristol-7-eoyl-[acyl-carrier protein] + Nicotinamide adenine dinucleotide phosphate  (cytosol)
   Genes: WP_011835566.1

64. 3-hydroxyacyl-[acyl-carrier-protein] dehydratase (n-C14:1), EC 4.2.1.59, 4.2.1.61, 5.3.3.14
   (R)-3-hydroxy-cis-myristol-7-eoyl-[acyl-carrier protein] => H2O + Trans-3-cis-7-myristoleoyl-[acyl-carrier protein]  (cytosol)
   Genes: WP_011835563.1

65. Enoyl-[acyl-carrier-protein] reductase (NADH) (n-C14:1), EC 1.3.1.10, 1.3.1.9
   H+ + Nicotinamide adenine dinucleotide - reduced + Trans-3-cis-7-myristoleoyl-[acyl-carrier protein] => Nicotinamide adenine dinucleotide + Cis-tetradec-7-enoyl-[acyl-carrier protein] (n-C14:1)  (cytosol)
   Genes: WP_011834571.1

66. 3-oxoacyl-[acyl-carrier-protein] synthase (n-C16:1), EC 2.3.1.41
   H+ + Malonyl-[acyl-carrier protein] + Cis-tetradec-7-enoyl-[acyl-carrier protein] (n-C14:1) => 3-oxo-cis-palm-9-eoyl-[acyl-carrier protein] + Acyl carrier protein + CO2  (cytosol)
   Genes: WP_011835565.1 and WP_011835568.1

67. 3-oxoacyl-[acyl-carrier-protein] reductase (n-C16:1), EC 1.1.1.100
   3-oxo-cis-palm-9-eoyl-[acyl-carrier protein] + H+ + Nicotinamide adenine dinucleotide phosphate - reduced => (R)-3-hydroxy-cis-palm-9-eoyl-[acyl-carrier protein] + Nicotinamide adenine dinucleotide phosphate  (cytosol)
   Genes: WP_011835566.1

68. 3-hydroxyacyl-[acyl-carrier-protein] dehydratase (n-C16:1), EC 4.2.1.59, 4.2.1.61, 5.3.3.14
   (R)-3-hydroxy-cis-palm-9-eoyl-[acyl-carrier protein] => H2O + Trans-3-cis-9-palmitoleoyl-[acyl-carrier protein]  (cytosol)
   Genes: WP_011835563.1

69. Enoyl-[acyl-carrier-protein] reductase (NADH) (n-C16:1), EC 1.3.1.10, 1.3.1.9
   H+ + Nicotinamide adenine dinucleotide - reduced + Trans-3-cis-9-palmitoleoyl-[acyl-carrier protein] => Cis-hexadec-9-enoyl-[acyl-carrier protein] (n-C16:1) + Nicotinamide adenine dinucleotide  (cytosol)
   Genes: WP_011834571.1

70. 3-oxoacyl-[acyl-carrier-protein] synthase (n-C18:1), EC 2.3.1.179
   H+ + Cis-hexadec-9-enoyl-[acyl-carrier protein] (n-C16:1) + Malonyl-[acyl-carrier protein] => 3-oxo-cis-vacc-11-enoyl-[acyl-carrier protein] + Acyl carrier protein + CO2  (cytosol)
   Genes: WP_011835565.1 and WP_011835568.1

71. 3-oxoacyl-[acyl-carrier-protein] reductase (n-C18:1), EC 1.1.1.100
   3-oxo-cis-vacc-11-enoyl-[acyl-carrier protein] + H+ + Nicotinamide adenine dinucleotide phosphate - reduced => (R)-3-hydroxy-cis-vacc-11-enoyl-[acyl-carrier protein] + Nicotinamide adenine dinucleotide phosphate  (cytosol)
   Genes: WP_011835566.1

72. 3-hydroxyacyl-[acyl-carrier-protein] dehydratase (n-C18:1), EC 4.2.1.59, 4.2.1.61, 5.3.3.14
   (R)-3-hydroxy-cis-vacc-11-enoyl-[acyl-carrier protein] => H2O + Trans-3-cis-11-vacceoyl-[acyl-carrier protein]  (cytosol)
   Genes: WP_011835563.1

73. Enoyl-[acyl-carrier-protein] reductase (NADH) (n-C18:1), EC 1.3.1.10, 1.3.1.9
   H+ + Nicotinamide adenine dinucleotide - reduced + Trans-3-cis-11-vacceoyl-[acyl-carrier protein] => Nicotinamide adenine dinucleotide + Cis-octadec-11-enoyl-[acyl-carrier protein] (n-C18:1)  (cytosol)
   Genes: WP_011834571.1

74. Enoyl-[acyl-carrier-protein] reductase (NADPH) (n-C18:1), EC 1.3.1.10, 1.3.1.9
   H+ + Nicotinamide adenine dinucleotide phosphate - reduced + Trans-3-cis-11-vacceoyl-[acyl-carrier protein] => Nicotinamide adenine dinucleotide phosphate + Cis-octadec-11-enoyl-[acyl-carrier protein] (n-C18:1)  (cytosol)
   Genes: WP_011834571.1

75. Enoyl-[acyl-carrier-protein] reductase (NADPH) (n-C16:1), EC 1.3.1.10, 1.3.1.9
   H+ + Nicotinamide adenine dinucleotide phosphate - reduced + Trans-3-cis-9-palmitoleoyl-[acyl-carrier protein] => Cis-hexadec-9-enoyl-[acyl-carrier protein] (n-C16:1) + Nicotinamide adenine dinucleotide phosphate  (cytosol)
   Genes: WP_011834571.1

76. Enoyl-[acyl-carrier-protein] reductase (NADPH) (n-C14:1), EC 1.3.1.10, 1.3.1.9
   H+ + Nicotinamide adenine dinucleotide phosphate - reduced + Trans-3-cis-7-myristoleoyl-[acyl-carrier protein] => Nicotinamide adenine dinucleotide phosphate + Cis-tetradec-7-enoyl-[acyl-carrier protein] (n-C14:1)  (cytosol)
   Genes: WP_011834571.1

77. Enoyl-[acyl-carrier-protein] reductase (NADPH) (n-C12:1), EC 1.3.1.10, 1.3.1.9
   H+ + Nicotinamide adenine dinucleotide phosphate - reduced + Trans-3-cis-5-dodecenoyl-[acyl-carrier protein] => Cis-dodec-5-enoyl-[acyl-carrier protein] (n-C12:1) + Nicotinamide adenine dinucleotide phosphate  (cytosol)
   Genes: WP_011834571.1

78. Enoyl-[acyl-carrier-protein] reductase (NADH) (n-C8:0), EC 1.3.1.10, 1.3.1.9, 2.3.1.-
   H+ + Nicotinamide adenine dinucleotide - reduced + Trans-Oct-2-enoyl-[acyl-carrier protein] => Nicotinamide adenine dinucleotide + Octanoyl-ACP (n-C8:0ACP)  (cytosol)
   Genes: WP_011834571.1

79. Enoyl-[acyl-carrier-protein] reductase (NADH) (n-C6:0), EC 1.3.1.10, 1.3.1.9, 2.3.1.-
   H+ + Nicotinamide adenine dinucleotide - reduced + Trans-Hex-2-enoyl-[acyl-carrier protein] => Hexanoyl-ACP (n-C6:0ACP) + Nicotinamide adenine dinucleotide  (cytosol)
   Genes: WP_011834571.1

80. Enoyl-[acyl-carrier-protein] reductase (NADH) (n-C4:0), EC 1.3.1.10, 1.3.1.9, 2.3.1.-
   But-2-enoyl-[acyl-carrier protein] + H+ + Nicotinamide adenine dinucleotide - reduced => Butyryl-ACP (n-C4:0ACP) + Nicotinamide adenine dinucleotide  (cytosol)
   Genes: WP_011834571.1

81. UTP-glucose-1-phosphate uridylyltransferase (irreversible), EC 2.7.7.64, 2.7.7.9
   D-Glucose 1-phosphate + H+ + UTP => Diphosphate + UDPglucose  (cytosol)
   Genes: WP_011835021.1 and WP_011835021.1

82. UDPglucose 6-dehydrogenase, EC 1.1.1.22
   H2O + 2 Nicotinamide adenine dinucleotide + UDPglucose => 3 H+ + 2 Nicotinamide adenine dinucleotide - reduced + UDP-D-glucuronate  (cytosol)
   Genes: WP_011835441.1

83. Glutamine-fructose-6-phosphate transaminase, EC 2.6.1.16
   D-Fructose 6-phosphate + L-Glutamine => D-Glucosamine 6-phosphate + L-Glutamate  (cytosol)
   Genes: WP_011835358.1

84. Myo-inositol 1-phosphatase, EC 3.1.3.25
   H2O + 1D-myo-Inositol 1-phosphate => Myo-Inositol + Phosphate  (cytosol)
   Genes: WP_015082109.1

85. Undecaprenyl-diphosphatase, EC 3.1.3.27, 3.1.3.4, 3.6.1.27, 3.6.1.75
   H2O + Undecaprenyl diphosphate => H+ + Phosphate + Undecaprenyl phosphate  (cytosol)
   Genes: WP_011836105.1

Subsystem: Cell Envelope Biosynthesis